5-aminoimidazole ribonucleotide biosynthesis I in an organism or community that the file does not name
Subsystem of GCA_010669225.1 (dienerlab/2026_strain_course), a genome-scale metabolic model of an organism or community that the file does not name. It holds 3 reactions and 3 genes.

- H2O + PRPP + L-Glutamine → PPi + H+ + L-Glutamate + 5-Phosphoribosylamine in the cytosol. 5-phosphoribosylamine:diphosphate phospho-alpha-D-ribosyltransferase (glutamate-amidating) (EC 2.4.2.14), encoded by CP048627_1_1295.
- ATP + Glycine + 5-Phosphoribosylamine → Phosphate + H+ + ADP + GAR in the cytosol. 5-Phospho-D-ribosylamine:glycine ligase (ADP-forming) (EC 6.3.4.13), encoded by CP048627_1_1291.
- ATP + 5'-Phosphoribosylformylglycinamidine → Phosphate + H+ + ADP + AIR in the cytosol. 2-(Formamido)-N1-(5-phosphoribosyl)acetamidine cyclo-ligase (ADP-forming) (EC 6.3.3.1), encoded by CP048627_1_1294.

Genes: CP048627_1_1295, CP048627_1_1291, CP048627_1_1294